Thiamine metabolism in Saccharomyces cerevisiae S288C
Subsystem of Results_151015_negative_control_0.25_iMM904_NADcorrected_1127_FTHFLm_YPD (tlawrence3/Tasmanian-Devil), a genome-scale metabolic model of Saccharomyces cerevisiae S288C. It holds 5 reactions.
The model file names no subsystems; reactions are grouped by the subsystem or pathway that their identifiers have in BiGG, VMH, KEGG or MetaCyc, so a group may be only a fragment of its pathway.

- 5 amino 1 5 phospho D ribosyl imidazole + 2 H → 4 Amino 5 hydroxymethyl 2 methylpyrimidine + Glycolaldehyde + Phosphate in the cytosol. 4 amino 5 hydroxymethyl 2 methylpyrimidine synthetase, no gene assigned.
- H2O + Thiamin_monophosphate → Phosphate + Thiamin in the cytosol. Thiamin phosphatase (EC 3.1.3.2), no gene assigned.
- H2O + Thiamin → 4 Amino 5 hydroxymethyl 2 methylpyrimidine + 4 Methyl 5 2 hydroxyethyl thiazole + H in the cytosol. Thiaminase (EC 3.5.99.2), no gene assigned.
- O Acetyl L homoserine + L_Cysteine + Glycine + H + D Xylulose 5 phosphate → 4_Aminobutanoate + 4 Methyl 5 2 phosphoethyl thiazole + Acetate + CO2 + 3 H2O + Ammonium + Pyruvate in the cytosol. Thiazole phosphate synthesis  xylulose 5 phosphate   yeast specific, no gene assigned.
- O Acetyl L homoserine + L_Cysteine + Glycine + H + alpha D Ribose 5 phosphate → 4_Aminobutanoate + 4 Methyl 5 2 phosphoethyl thiazole + Acetate + CO2 + 3 H2O + Ammonium + Pyruvate in the cytosol. Thiazole phosphate synthesis  ribose 5 phosphate   yeast specifc, no gene assigned.